Cardiolipin Biosynthesis CL(14:0(3-OH)/14:0/14:0(3-OH)/14:0) (SMP0672667)

Organism: Escherichia coli K-12
Category: Metabolite Pathway / Metabolic

Summary:
Phospholipids are membrane components in E. coli. The major phospholipids of E. coli are phosphatidylethanolamine, phosphatidylglycerol, and cardiolipin. All phospholipids contain sn-glycerol-3-phosphate esterified with fatty acids at the sn-1 and sn-2 positions. The reaction starts from a glycerone phosphate (dihydroxyacetone phosphate) produced in glycolysis. The glycerone phosphate is transformed into an sn-glycerol 3-phosphate (glycerol 3 phosphate) by NADPH-driven glycerol-3-phosphate dehydrogenase. sn-Glycerol 3-phosphate is transformed to a 1-acyl-sn-glycerol 3-phosphate (lysophosphatidic acid). This can be achieved by an sn-glycerol-3-phosphate acyltransferase that interacts either with a long-chain acyl-CoA or with an acyl-[acp]. The 1-acyl-sn-glycerol 3-phosphate is transformed into a 1,2-diacyl-sn-glycerol 3-phosphate (phosphatidic acid) through a 1-acylglycerol-3-phosphate O-acyltransferase. This compound is then converted into a CPD-diacylglycerol through a CTP phosphatidate cytididyltransferase. CPD-diacylglycerol can be transformed either into an L-1-phosphatidylserine or an L-1-phosphatidylglycerol-phosphate through a phosphatidylserine synthase or a phosphatidylglycerophosphate synthase, respectively. The L-1-phosphatidylserine transforms into L-1-phosphatidylethanolamine through a phosphatidylserine decarboxylase. On the other hand, L-1-phosphatidylglycerol-phosphate gets transformed into an L-1-phosphatidyl-glycerol through a phosphatidylglycerophosphatase. These 2 products combine to produce a cardiolipin and an ethanolamine. The L-1 phosphatidyl-glycerol can also interact with cardiolipin synthase resulting in a glycerol and a cardiolipin.

References:
PMID 8041620, PMID 9278503, PMID 16738553, PMID 10074094, PMID 6251087, PMID 6997313, PMID 1557036, PMID 2995358, PMID 2002065, PMID 9205837, PMID 3042771, PMID 7610040, PMID 3003065, PMID 8195097, PMID 9097040, PMID 2846511, PMID 8940025